Path2Models BMID000000141334: Butirosin and neomycin biosynthesis
Organism: Fusobacterium nucleatum subsp. nucleatum (strain ATCC 25586 / CIP 101130 / JCM 8532 / LMG 13131)
1 reaction and 1 gene.
The model assigns no subsystems; reactions are grouped by the KEGG pathway of their KEGG reaction, so a group may be only a fragment of its pathway. Arrows are two-way because the pipeline did not curate directions.

reaction | equation | compartment | EC | gene rule | PMID
MNXR2720_i: ATP:D-glucose 6-phosphotransferase | H(+) + beta-D-glucose 6-phosphate(2-) + ADP <-> ATP + D-glucopyranose | intracellular | 2.7.1.1, 2.7.1.2 | FN1164 | -